Pathway: Metabolic pathways - Conger conger (European conger) (part 6 of 12)
KEGG pathway ccog01100
Organism: Conger conger (European conger) (Eukaryotes > Animals > Fishes > other Teleostei)
Genes are placed on KEGG's reference pathway by orthology. The organism may not use every step.

Further reactions
- 7alpha-Hydroxycholesterol <=> 7alpha-Hydroxycholest-4-en-3-one. 7alpha-Hydroxycholesterol + NAD+ <=> 7alpha-Hydroxycholest-4-en-3-one + NADH + H+ (R04263, EC 1.1.1.181). Catalysed by cholest-5-ene-3beta,7alpha-diol 3beta-dehydrogenase: 133114425, hsd3b7 (133122030).
- 4-Cholesten-7alpha,12alpha-diol-3-one <=> 7alpha,12alpha-Dihydroxy-5beta-cholestan-3-one. 7alpha,12alpha-Dihydroxy-5beta-cholestan-3-one + NADP+ <=> 4-Cholesten-7alpha,12alpha-diol-3-one + NADPH + H+ (R04823, EC 1.3.1.3). Catalysed by 3-oxo-5-beta-steroid 4-dehydrogenase: 133119162.
- (25R)-3alpha,7alpha,12alpha-Trihydroxy-5beta-cholestan-26-oyl-CoA <=> (25S)-3alpha,7alpha,12alpha-Trihydroxy-5beta-cholestan-26-oyl-CoA (R08734, EC 5.1.99.4). Catalysed by alpha-methylacyl-CoA racemase: amacr (133142221).
- Choloyl-CoA <=> Cholic acid. Choloyl-CoA + H2O <=> Cholic acid + CoA (R07296, EC 3.1.2.27). Catalysed by acyl-CoA thioesterase 8: acot8 (133110392).
- 7alpha-Hydroxycholest-4-en-3-one <=> 7alpha-Hydroxy-5beta-cholestan-3-one. 7alpha-Hydroxy-5beta-cholestan-3-one + NADP+ <=> 7alpha-Hydroxycholest-4-en-3-one + NADPH + H+ (R04817, EC 1.3.1.3). Catalysed by 3-oxo-5-beta-steroid 4-dehydrogenase: 133119162.
- (25R)-3alpha,7alpha-Dihydroxy-5beta-cholestanoyl-CoA <=> (25S)-3alpha,7alpha-Dihydroxy-5beta-cholestanoyl-CoA (R08739, EC 5.1.99.4). Catalysed by alpha-methylacyl-CoA racemase: amacr.
- Chenodeoxycholoyl-CoA <=> Chenodeoxycholate. Chenodeoxycholate + CoA <=> Chenodeoxycholoyl-CoA + H2O (R03974, EC 3.1.2.27). Catalysed by acyl-CoA thioesterase 8: acot8.
- Obtusifoliol <=> 4alpha-Methyl-5alpha-ergosta-8,14,24(28)-trien-3beta-ol. Obtusifoliol + 3 [Reduced NADPH---hemoprotein reductase] + 3 Oxygen <=> 4alpha-Methyl-5alpha-ergosta-8,14,24(28)-trien-3beta-ol + Formate + 3 [Oxidized NADPH---hemoprotein reductase] + 4 H2O (R05731, EC 1.14.14.154). Catalysed by sterol 14alpha-demethylase: cyp51a1.
- 4alpha-Methyl-5alpha-ergosta-8,14,24(28)-trien-3beta-ol <=> 4alpha-Methylfecosterol. 4alpha-Methyl-5alpha-ergosta-8,14,24(28)-trien-3beta-ol + NADPH + H+ <=> 4alpha-Methylfecosterol + NADP+ (R07483, EC 1.3.1.70). Catalysed by Delta14-sterol reductase: tm7sf2.
- 4alpha-Methylfecosterol <=> 24-Methylenelophenol (R07484, EC 5.3.3.5). Catalysed by cholestenol Delta-isomerase: ebp.
- Delta7-Avenasterol <=> 5-Dehydroavenasterol. Delta7-Avenasterol + 2 Ferrocytochrome b5 + Oxygen + 2 H+ <=> 5-Dehydroavenasterol + 2 Ferricytochrome b5 + 2 H2O (R07486, EC 1.14.19.20). Catalysed by Delta7-sterol 5-desaturase: 133132171, sc5d.
- 5-Dehydroavenasterol <=> Isofucosterol (R07487, EC 1.3.1.21). Catalysed by 7-dehydrocholesterol reductase: dhcr7.
- Isofucosterol <=> beta-Sitosterol. Isofucosterol + NADPH + H+ <=> beta-Sitosterol + NADP+ (R07488, EC 1.3.1.-). Catalysed by Delta24-sterol reductase: dhcr24.
- Episterol <=> 5-Dehydroepisterol. Episterol + 2 Ferrocytochrome b5 + Oxygen + 2 H+ <=> 5-Dehydroepisterol + 2 Ferricytochrome b5 + 2 H2O (R07491, EC 1.14.19.20). Catalysed by Delta7-sterol 5-desaturase: 133132171, sc5d.
- 5-Dehydroepisterol <=> 24-Methylenecholesterol (R07492, EC 1.3.1.21). Catalysed by 7-dehydrocholesterol reductase: dhcr7.
- 24-Methylenecholesterol <=> Campesterol. 24-Methylenecholesterol + NADPH + H+ <=> Campesterol + NADP+ (R07493, EC 1.3.1.-). Catalysed by Delta24-sterol reductase: dhcr24.
- (3S)-Citramalyl-CoA <=> Acetyl-CoA + Pyruvate (R00237, EC 4.1.3.25). Catalysed by (S)-citramalyl-CoA lyase: clybl (133116428).
- OPC8-CoA <=> trans-2-Enoyl-OPC8-CoA. OPC8-CoA + FAD <=> trans-2-Enoyl-OPC8-CoA + FADH2 (R07888, EC 1.3.3.6). Catalysed by acyl-CoA oxidase: acox1, acox3.
- 3-Oxo-OPC8-CoA <=> OPC6-CoA. OPC6-CoA + Acetyl-CoA <=> CoA + 3-Oxo-OPC8-CoA (R07891, EC 2.3.1.16). Catalysed by acetyl-CoA acyltransferase 1: acaa1.
- OPC6-CoA <=> trans-2-Enoyl-OPC6-CoA. OPC6-CoA + FAD <=> trans-2-Enoyl-OPC6-CoA + FADH2 (R07892, EC 1.3.3.6). Catalysed by acyl-CoA oxidase: acox1, acox3.
- 3-Oxo-OPC6-CoA <=> OPC4-CoA. OPC4-CoA + Acetyl-CoA <=> CoA + 3-Oxo-OPC6-CoA (R07895, EC 2.3.1.16). Catalysed by acetyl-CoA acyltransferase 1: acaa1.
- OPC4-CoA <=> trans-2-Enoyl-OPC4-CoA. OPC4-CoA + FAD <=> trans-2-Enoyl-OPC4-CoA + FADH2 (R07896, EC 1.3.3.6). Catalysed by acyl-CoA oxidase: acox1, acox3.
- 3-Oxo-OPC4-CoA <=> (+)-7-Isojasmonic acid CoA. (+)-7-Isojasmonic acid CoA + Acetyl-CoA <=> CoA + 3-Oxo-OPC4-CoA (R07899, EC 2.3.1.16). Catalysed by acetyl-CoA acyltransferase 1: acaa1.
- Pyruvate <=> Oxaloacetate. ATP + Pyruvate + HCO3- <=> ADP + Orthophosphate + Oxaloacetate (R00344, EC 6.4.1.1). Catalysed by pyruvate carboxylase: 133120156, 133124235.
- Citrate <=> Acetyl-CoA. ATP + Citrate + CoA <=> ADP + Orthophosphate + Acetyl-CoA + Oxaloacetate (R00352, EC 2.3.3.8). Catalysed by ATP citrate (pro-S)-lyase: 133114335, aclya (133114689).
- (2S)-Ethylmalonyl-CoA <=> (2R)-Ethylmalonyl-CoA (R09979, EC 5.1.99.1). Catalysed by methylmalonyl-CoA/ethylmalonyl-CoA epimerase: mcee.
- 2-Oxoglutarate <=> L-Glutamate. L-Glutamate + NADP+ + H2O <=> 2-Oxoglutarate + Ammonia + NADPH + H+ (R00248, EC 1.4.1.3). Catalysed by glutamate dehydrogenase (NAD(P)+): 133118208, glud1b (133121709).
- D-Erythrose 4-phosphate + Glycerone phosphate <=> Sedoheptulose 1,7-bisphosphate. Sedoheptulose 1,7-bisphosphate <=> Glycerone phosphate + D-Erythrose 4-phosphate (R01829, EC 4.1.2.13). Catalysed by fructose-bisphosphate aldolase, class I: aldoca, aldoaa, aldoab, aldob, aldocb.
- 3-Methyl-2-oxobutanoic acid <=> L-Valine. L-Valine + 2-Oxoglutarate <=> 3-Methyl-2-oxobutanoic acid + L-Glutamate (R01214, EC 2.6.1.42). Catalysed by branched-chain amino acid aminotransferase: 133114842, bcat2, bcat1.
- (S)-3-Methyl-2-oxopentanoic acid <=> L-Isoleucine. L-Isoleucine + 2-Oxoglutarate <=> (S)-3-Methyl-2-oxopentanoic acid + L-Glutamate (R02199, EC 2.6.1.42). Catalysed by branched-chain amino acid aminotransferase: 133114842, bcat2, bcat1.
- D-Glycerate <=> 2-Phospho-D-glycerate. D-Glycerate + ATP <=> 2-Phospho-D-glycerate + ADP (R08572, EC 2.7.1.165). Catalysed by glycerate 2-kinase: glyctk (133138600).
- alpha-D-Glucose 6-phosphate <=> beta-D-Glucose 6-phosphate (R02739, EC 5.3.1.9). Catalysed by glucose-6-phosphate isomerase: 133111654.
- L-Glutamate <=> L-Glutamyl-tRNA(Glu). tRNA(Glu) + L-Glutamate + ATP <=> L-Glutamyl-tRNA(Glu) + Diphosphate + AMP (R05578, EC 6.1.1.17). Catalysed by glutamyl-tRNA synthetase: ears2 (133121818); bifunctional glutamyl/prolyl-tRNA synthetase: eprs1 (133125809).
- Malonyl-[acp] methyl ester <=> 3-Ketoglutaryl-[acp] methyl ester. Malonyl-[acp] methyl ester + Malonyl-[acyl-carrier protein] <=> 3-Ketoglutaryl-[acp] methyl ester + CO2 + Acyl-carrier protein (R10115, EC 2.3.1.179). Catalysed by 3-oxoacyl-[acyl-carrier-protein] synthase II: oxsm.
- Glutaryl-[acp] methyl ester <=> 3-Ketopimeloyl-[acp] methyl ester. Glutaryl-[acp] methyl ester + Malonyl-[acyl-carrier protein] <=> 3-Ketopimeloyl-[acp] methyl ester + CO2 + Acyl-carrier protein (R10119, EC 2.3.1.179). Catalysed by 3-oxoacyl-[acyl-carrier-protein] synthase II: oxsm.
- Dodecanoyl-[acyl-carrier protein] <=> Dodecanoic acid. Dodecanoyl-[acyl-carrier protein] + H2O <=> Acyl-carrier protein + Dodecanoic acid (R04014, EC 3.1.2.21). Catalysed by medium-chain acyl-[acyl-carrier-protein] hydrolase: olah (133137762).
- Uridine <=> alpha-D-Ribose 1-phosphate. Uridine + Orthophosphate <=> Uracil + alpha-D-Ribose 1-phosphate (R01876, EC 2.4.2.3). Catalysed by uridine phosphorylase: upp2 (133116692), upp1 (133124526).
- Riboflavin <=> FMN. ATP + Riboflavin <=> ADP + FMN (R00549, EC 2.7.1.26). Catalysed by riboflavin kinase: rfk (133140124), 133142510.
- FMN <=> FAD. ATP + FMN <=> Diphosphate + FAD (R00161, EC 2.7.7.2). Catalysed by FAD synthetase: flad1 (133107910).
- L-Cystathionine <=> L-Homocysteine. L-Cystathionine + H2O <=> L-Homocysteine + Ammonia + Pyruvate (R01286, EC 4.4.1.13). Catalysed by kynurenine---oxoglutarate transaminase / cysteine-S-conjugate beta-lyase / glutamine---phenylpyruvate transaminase: 133105615, 133125462, 133126515, kyat1 (133142260).
- L-Homocysteine <=> L-Methionine. 5-Methyltetrahydrofolate + L-Homocysteine <=> Tetrahydrofolate + L-Methionine (R00946, EC 2.1.1.13). Catalysed by 5-methyltetrahydrofolate--homocysteine methyltransferase: mtr (133122300).
- Cob(II)yrinate a,c diamide <=> Adenosyl cobyrinate a,c diamide. 2 ATP + 2 Cob(II)yrinate a,c diamide + [Reduced NADPH---hemoprotein reductase] <=> 2 Triphosphate + 2 Adenosyl cobyrinate a,c diamide + [Oxidized NADPH---hemoprotein reductase] (R12184, EC 2.5.1.17). Catalysed by cob(I)alamin adenosyltransferase: mmab (133140981).
- 5-Carboxy-2-pentenoyl-CoA <=> (3S)-3-Hydroxyadipyl-CoA. 5-Carboxy-2-pentenoyl-CoA + H2O <=> (3S)-3-Hydroxyadipyl-CoA (R06942, EC 4.2.1.17). Catalysed by enoyl-CoA hydratase: echs1; enoyl-CoA hydratase / 3-hydroxyacyl-CoA dehydrogenase / 3,2-trans-enoyl-CoA isomerase: ehhadh; enoyl-CoA hydratase / long-chain 3-hydroxyacyl-CoA dehydrogenase: hadhaa.
- (3S)-3-Hydroxyadipyl-CoA <=> 3-Oxoadipyl-CoA. (3S)-3-Hydroxyadipyl-CoA + NAD+ <=> 3-Oxoadipyl-CoA + NADH + H+ (R06941, EC 1.1.1.35). Catalysed by 3-hydroxyacyl-CoA dehydrogenase: hadh; enoyl-CoA hydratase / 3-hydroxyacyl-CoA dehydrogenase / 3,2-trans-enoyl-CoA isomerase: ehhadh.
- L-Galactose <=> L-Galactono-1,4-lactone. L-Galactose + NAD+ <=> L-Galactono-1,4-lactone + NADH + H+ (R07675, EC 1.1.1.122). Catalysed by D-threo-aldose 1-dehydrogenase: 133114583, hsd17b14 (133115213).
- Oxaloacetate <=> L-Aspartate. L-Aspartate + 2-Oxoglutarate <=> Oxaloacetate + L-Glutamate (R00355, EC 2.6.1.1). Catalysed by aspartate aminotransferase, cytoplasmic: 133115379, 133118603, 133140002; aspartate aminotransferase, mitochondrial: 133130368.
- Pyruvate <=> L-Alanine. L-Alanine + 2-Oxoglutarate <=> Pyruvate + L-Glutamate (R00258, EC 2.6.1.2). Catalysed by alanine transaminase: 133111569, 133126315, 133127468, gpt2 (133130728), gpt (133136822), 133137639, 133137643.
- L-Glutamate <=> N-Acetyl-L-glutamate. Acetyl-CoA + L-Glutamate <=> CoA + N-Acetyl-L-glutamate (R00259, EC 2.3.1.1). Catalysed by N-acetylglutamate synthase: nags (133115093).
- 7,8-Dihydroneopterin 3'-triphosphate <=> 6-Carboxy-5,6,7,8-tetrahydropterin. 7,8-Dihydroneopterin 3'-triphosphate + H2O <=> 6-Carboxy-5,6,7,8-tetrahydropterin + Acetaldehyde + Triphosphate (R09959, EC 4.1.2.50). Catalysed by 6-pyruvoyltetrahydropterin/6-carboxytetrahydropterin synthase: pts.
- Acetate <=> Acetyl-CoA. ATP + Acetate + CoA <=> AMP + Diphosphate + Acetyl-CoA (R00235, EC 6.2.1.1). Catalysed by acetyl-CoA synthetase: 133109823, acss1 (133117953), 133128475, acss2l (133136960), acss2 (133138450).
- L-Gulonate <=> L-Gulono-1,4-lactone. L-Gulono-1,4-lactone + H2O <=> L-Gulonate (R02933, EC 3.1.1.17). Catalysed by gluconolactonase: rgn (133116681).
- Formate + Tetrahydrofolate <=> 10-Formyltetrahydrofolate. Tetrahydrofolate + Formate + ATP <=> ADP + Orthophosphate + 10-Formyltetrahydrofolate (R00943, EC 6.3.4.3). Catalysed by monofunctional C1-tetrahydrofolate synthase, mitochondrial: mthfd1l (133128213).
- 2-Oxo-3-hydroxy-4-phosphobutanoate <=> O-Phospho-4-hydroxy-L-threonine. O-Phospho-4-hydroxy-L-threonine + 2-Oxoglutarate <=> 2-Oxo-3-hydroxy-4-phosphobutanoate + L-Glutamate (R05085, EC 2.6.1.52). Catalysed by phosphoserine aminotransferase: psat1.
- Pyridoxine phosphate <=> Pyridoxal phosphate. Pyridoxine phosphate + Oxygen <=> Hydrogen peroxide + Pyridoxal phosphate (R00278, EC 1.4.3.5). Catalysed by pyridoxamine 5'-phosphate oxidase: pnpo (133119025).
- Thiamin monophosphate <=> Thiamine. Thiamin monophosphate + H2O <=> Thiamine + Orthophosphate (R02135, EC 3.1.3.1). Catalysed by alkaline phosphatase: alp3, 133125970, 133126859, 133128867, 133138302.
- Thiamine <=> Thiamin diphosphate. ATP + Thiamine <=> AMP + Thiamin diphosphate (R00619, EC 2.7.6.2). Catalysed by thiamine pyrophosphokinase: tpk1 (133136443).
- L-Tryptophan <=> Tryptamine. L-Tryptophan <=> Tryptamine + CO2 (R00685, EC 4.1.1.105, 4.1.1.28). Catalysed by aromatic-L-amino-acid/L-tryptophan decarboxylase: ddc.
- 2-trans,6-trans-Farnesal <=> Farnesoic acid. 2-trans,6-trans-Farnesal + NAD+ + H2O <=> Farnesoic acid + NADH + H+ (R08146, EC 1.2.1.3). Catalysed by aldehyde dehydrogenase (NAD+): 133107597, 133108646, aldh16a1, 133132594, 133132595, 133140119.
- L-Threonine <=> 2-Oxobutanoate. L-Threonine <=> 2-Oxobutanoate + Ammonia (R00996, EC 4.3.1.19). Catalysed by threonine dehydratase: 133117904; L-serine/L-threonine ammonia-lyase: 133139964, sdsl.
- L-Cystathionine <=> L-Cysteine. L-Cystathionine + H2O <=> L-Cysteine + Ammonia + 2-Oxobutanoate (R01001, EC 4.4.1.1). Catalysed by cystathionine gamma-lyase: 133127446.
- L-Tyrosine <=> Tyramine. L-Tyrosine <=> Tyramine + CO2 (R00736, EC 4.1.1.28). Catalysed by aromatic-L-amino-acid/L-tryptophan decarboxylase: ddc.
- Ammonia <=> L-Glutamine. ATP + L-Glutamate + Ammonia <=> ADP + Orthophosphate + L-Glutamine (R00253, EC 6.3.1.2). Catalysed by glutamine synthetase: glulb (133127430), 133128733, 133141557, 133141692, 133141693, 133141699, 133141700, 133141797, 133141849, 133141862, 133141864, 133141901, 133141959.
- (2R)-3-Sulfolactate <=> 3-Sulfopyruvate. (2R)-3-Sulfolactate + NAD+ <=> 3-Sulfopyruvate + NADH + H+ (R07136, EC 1.1.1.37). Catalysed by malate dehydrogenase: mdh1ab, 133122246; malate dehydrogenase: mdh2.
- N-Acetylornithine <=> L-Ornithine. N-Acetylornithine + H2O <=> Acetate + L-Ornithine (R00669, EC 3.5.1.14). Catalysed by aminoacylase: 133109577.
- L-Aspartate <=> beta-Alanine. L-Aspartate <=> beta-Alanine + CO2 (R00489, EC 4.1.1.11, 4.1.1.15). Catalysed by glutamate decarboxylase: gad2, gad3, 133137116; sulfinoalanine decarboxylase / aspartate 1-decarboxylase: 133135027, csad (133138515).
- Acetoacetate <=> (R)-3-Hydroxybutanoate. (R)-3-Hydroxybutanoate + NAD+ <=> Acetoacetate + NADH + H+ (R01361, EC 1.1.1.30). Catalysed by 3-hydroxybutyrate dehydrogenase: bdh1 (133128181).
- UDP-glucose <=> Amylose. UDP-glucose + Amylose <=> UDP + Amylose (R00292, EC 2.4.1.11, 2.4.1.242). Catalysed by glycogenin: gyg2 (133116412), gyg1b (133126920), gyg1a (133129614).
- Spermine <=> 3-Aminopropanal. Spermine + Oxygen + H2O <=> Spermidine + 3-Aminopropanal + Hydrogen peroxide (R09076, EC 1.5.3.16). Catalysed by spermine oxidase: smox (133130692).
- 3-Aminopropanal <=> beta-Alanine. 3-Aminopropanal + NAD+ + H2O <=> beta-Alanine + NADH + H+ (R00904, EC 1.2.1.3, 1.2.1.5). Catalysed by aldehyde dehydrogenase (NAD+): 133107597, 133108646, aldh16a1, 133132594, 133132595, 133140119; aldehyde dehydrogenase (NAD(P)+): aldh3b1 (133115270), aldh3b4 (133140806); aldehyde dehydrogenase family 9 member A1: aldh9a1a.1; aldehyde dehydrogenase family 7 member A1: aldh7a1.
- dTDP-glucose <=> dTDP-4-oxo-6-deoxy-D-glucose. dTDP-glucose <=> dTDP-4-oxo-6-deoxy-D-glucose + H2O (R06513, EC 4.2.1.46). Catalysed by dTDP-glucose 4,6-dehydratase: 133116480.
- N-Acetyl-alpha-D-galactosamine 1-phosphate <=> UDP-N-acetyl-D-galactosamine. UTP + N-Acetyl-alpha-D-galactosamine 1-phosphate <=> Diphosphate + UDP-N-acetyl-D-galactosamine (R10183, EC 2.7.7.83). Catalysed by UDP-N-acetylglucosamine/UDP-N-acetylgalactosamine diphosphorylase: uap1, 133129064, uap1l1.
- Glycerone <=> Glycerone phosphate. ATP + Glycerone <=> ADP + Glycerone phosphate (R01011, EC 2.7.1.29). Catalysed by triose/dihydroxyacetone kinase / FAD-AMP lyase (cyclizing): tkfc (133135025).
- (S)-Malate <=> Pyruvate + CO2. (S)-Malate + NADP+ <=> Pyruvate + CO2 + NADPH + H+ (R00216, EC 1.1.1.40). Catalysed by malate dehydrogenase (oxaloacetate-decarboxylating)(NADP+): me3 (133116510), me1 (133135053).
- Sulfate <=> Adenylyl sulfate. ATP + Sulfate <=> Diphosphate + Adenylyl sulfate (R00529, EC 2.7.7.4). Catalysed by 3'-phosphoadenosine 5'-phosphosulfate synthase: papss2b (133122139), papss1 (133130725).
- Adenylyl sulfate <=> 3'-Phosphoadenylyl sulfate. ATP + Adenylyl sulfate <=> ADP + 3'-Phosphoadenylyl sulfate (R00509, EC 2.7.1.25). Catalysed by 3'-phosphoadenosine 5'-phosphosulfate synthase: papss2b, papss1.
- D-Galactose <=> alpha-D-Galactose (R10619, EC 5.1.3.3). Catalysed by aldose 1-epimerase: galm (133118405).
- 2,5-Dioxopentanoate <=> 2-Oxoglutarate. 2,5-Dioxopentanoate + NADP+ + H2O <=> 2-Oxoglutarate + NADPH + H+ (R00264, EC 1.2.1.3). Catalysed by aldehyde dehydrogenase (NAD+): 133107597, 133108646, aldh16a1, 133132594, 133132595, 133140119.
- Phenylpyruvate <=> L-Phenylalanine. L-Phenylalanine + 2-Oxoglutarate <=> Phenylpyruvate + L-Glutamate (R00694, EC 2.6.1.1, 2.6.1.5). Catalysed by tyrosine aminotransferase: tat; aspartate aminotransferase, cytoplasmic: 133115379, 133118603, 133140002; aspartate aminotransferase, mitochondrial: 133130368.
- L-Glutamate 5-semialdehyde <=> L-Glutamate. L-Glutamate 5-semialdehyde + NADP+ + H2O <=> L-Glutamate + NADPH + H+ (R13148, EC 1.2.1.88). Catalysed by 1-pyrroline-5-carboxylate dehydrogenase: aldh4a1 (133110566).
- D-Mannose 6-phosphate <=> 3-Deoxy-D-glycero-D-galacto-non-2-ulopyranosonate 9-phosphate. Phosphoenolpyruvate + D-Mannose 6-phosphate + H2O <=> 3-Deoxy-D-glycero-D-galacto-non-2-ulopyranosonate 9-phosphate + Orthophosphate (R11439, EC 2.5.1.132). Catalysed by sialic acid synthase: nansa.
- 3-Deoxy-D-glycero-D-galacto-non-2-ulopyranosonate <=> CMP-3-deoxy-D-glycero-D-galacto-non-2-ulopyranosonate. CTP + 3-Deoxy-D-glycero-D-galacto-non-2-ulopyranosonate <=> Diphosphate + CMP-3-deoxy-D-glycero-D-galacto-non-2-ulopyranosonate (R11441, EC 2.7.7.92). Catalysed by N-acylneuraminate/3-deoxy-D-glycero-D-galacto-nononate cytidylyltransferase: cmasa.
- UDP-glucuronate <=> UDP-D-xylose. UDP-glucuronate <=> UDP-D-xylose + CO2 (R01384, EC 4.1.1.35). Catalysed by UDP-glucuronate decarboxylase: uxs1 (133116519).
- N-Acetyl-D-glucosamine <=> N-Acetyl-D-glucosamine 6-phosphate. ATP + N-Acetyl-D-glucosamine <=> ADP + N-Acetyl-D-glucosamine 6-phosphate (R01201, EC 2.7.1.59). Catalysed by N-acetylglucosamine kinase: nagk (133135390).
- L-Ornithine <=> Putrescine. L-Ornithine <=> Putrescine + CO2 (R00670, EC 4.1.1.17). Catalysed by ornithine decarboxylase: 133128199, 133129319, 133129333, 133129341, 133129348, 133129419, 133129426, 133129470, 133129481, 133129488, 133129494, 133129502, 133129518, 133129528, 133129537, 133129545, 133129553, 133129647, 133130580, 133139871, 133139948, 133140037, 133140173, 133140234, 133140281, 133140407, 133140478, 133140560, 133141233.
- Lc3Cer <=> Lc4Cer. UDP-D-galactose + Lc3Cer <=> UDP + Lc4Cer (R06006, EC 2.4.1.86). Catalysed by beta-1,3-galactosyltransferase 1: 133116929, b3galt1b (133124608).
- Lc3Cer <=> Paragloboside. UDP-D-galactose + Lc3Cer <=> UDP + Paragloboside (R05977, EC 2.4.1.275, 2.4.1.-). Catalysed by beta-1,4-galactosyltransferase 1: 133130289, b4galt1l; beta-1,4-galactosyltransferase 2: b4galt2; beta-1,4-galactosyltransferase 3: b4galt3, si:dkey-199f5.8, 133138717; beta-1,4-galactosyltransferase 4: b4galt4 (133132685).
- L-Fucose 1-phosphate <=> GDP-L-fucose. GTP + L-Fucose 1-phosphate <=> Diphosphate + GDP-L-fucose (R01951, EC 2.7.7.30). Catalysed by fucose-1-phosphate guanylyltransferase: fpgt (133127236).
- Hexadecanoic acid <=> Palmitoyl-CoA. ATP + Hexadecanoic acid + CoA <=> AMP + Palmitoyl-CoA + Diphosphate (R01280, EC 6.2.1.3). Catalysed by long-chain-fatty-acid---CoA ligase: acsl3a (133108096), acsl5 (133119668), acsl4a (133123275), 133129057, acsl1a (133130336), acsl6 (133132479), 133134818, acsl2 (133140023); long-chain-fatty-acid---CoA ligase: acsbg1 (133111557), acsbg2 (133126103), 133129716, 133141403.
- Ubiquinone + NADH + H+ => Ubiquinol + NAD+. Ubiquinone + NADH + H+ + 4 H+ <=> Ubiquinol + NAD+ + 4 H+ (R11945, EC 7.1.1.2). Catalysed by NADH dehydrogenase (ubiquinone) Fe-S protein 1: 133116602, 133123888; NADH dehydrogenase (ubiquinone) Fe-S protein 2: ndufs2 (133136989); NADH dehydrogenase (ubiquinone) Fe-S protein 3: ndufs3 (133131143); NADH dehydrogenase (ubiquinone) Fe-S protein 7: ndufs7 (133128592); NADH dehydrogenase (ubiquinone) Fe-S protein 8: ndufs8a (133130689); NADH dehydrogenase (ubiquinone) flavoprotein 1: ndufv1 (133136405); NADH dehydrogenase (ubiquinone) flavoprotein 2: ndufv2 (133127365).
- Ubiquinone + Succinate <=> Ubiquinol + Fumarate (R13223, EC 1.3.5.1). Catalysed by succinate dehydrogenase (ubiquinone) flavoprotein subunit: sdha; succinate dehydrogenase (ubiquinone) iron-sulfur subunit: sdhb.
- D-Ribose 5-phosphate <=> 5-Phospho-alpha-D-ribose 1-diphosphate. ATP + D-Ribose 5-phosphate <=> AMP + 5-Phospho-alpha-D-ribose 1-diphosphate (R01049, EC 2.7.6.1). Catalysed by ribose-phosphate pyrophosphokinase: 133116526, prps1b (133124666), prps1a (133132131).
- (Glc)3 (GlcNAc)2 (Man)9 (PP-Dol)1 + Protein asparagine <=> Dolichyl diphosphate + (Glc)3 (GlcNAc)2 (Man)9 (Asn)1. Protein asparagine + G00008 <=> Dolichyl diphosphate + G00009 (R05976, EC 2.4.99.18). Catalysed by dolichyl-diphosphooligosaccharide---protein glycosyltransferase subunit 4: ost4 (133128688); dolichyl-diphosphooligosaccharide---protein glycosyltransferase: 133107744, 133135265; dolichyl-diphosphooligosaccharide---protein glycosyltransferase subunit 1 (ribophorin I): rpn1 (133110653); dolichyl-diphosphooligosaccharide---protein glycosyltransferase subunit 2 (ribophorin II): rpn2 (133110492); dolichyl-diphosphooligosaccharide---protein glycosyltransferase subunit DAD1/OST2: dad1 (133126720); dolichyl-diphosphooligosaccharide---protein glycosyltransferase subunit DDOST/WBP1: ddost (133110098).
- ADP + Orthophosphate <=> ATP + H2O. ATP + H2O <=> ADP + Orthophosphate (R00086, EC 3.6.1.5). Catalysed by apyrase: entpd1 (133122016), entpd3 (133128384), entpd8 (133140139).
- Malonyl-[acyl-carrier protein] + Hexadecanoyl-[acp] <=> 3-Oxostearoyl-[acp]. Hexadecanoyl-[acp] + Malonyl-[acyl-carrier protein] <=> 3-Oxostearoyl-[acp] + Acyl-carrier protein + CO2 (R07762, EC 2.3.1.179). Catalysed by 3-oxoacyl-[acyl-carrier-protein] synthase II: oxsm.
- Octanoyl-[acp] <=> Octanoic acid. Octanoyl-[acp] + H2O <=> Acyl-carrier protein + Octanoic acid (R08157, EC 3.1.2.21). Catalysed by medium-chain acyl-[acyl-carrier-protein] hydrolase: olah.
- Decanoyl-[acp] <=> Decanoic acid. Decanoyl-[acp] + H2O <=> Acyl-carrier protein + Decanoic acid (R08158, EC 3.1.2.21). Catalysed by medium-chain acyl-[acyl-carrier-protein] hydrolase: olah.
- Tetradecanoyl-[acp] <=> Tetradecanoic acid. Tetradecanoyl-[acp] + H2O <=> Acyl-carrier protein + Tetradecanoic acid (R08159, EC 3.1.2.14). Catalysed by fatty acid synthase, animal type: fasn.
- Hexadecanoyl-[acp] <=> Hexadecanoic acid. Hexadecanoyl-[acp] + H2O <=> Acyl-carrier protein + Hexadecanoic acid (R01706, EC 2.3.1.85). Catalysed by fatty acid synthase, animal type: fasn.
- Hexadecanoic acid <=> Palmitoyl-CoA. Palmitoyl-CoA + H2O <=> CoA + Hexadecanoic acid (R01274, EC 3.1.2.2). Catalysed by acyl-coenzyme A thioesterase 1/2/4: acot20 (133128670), 133129410; acyl-coenzyme A thioesterase 7: acot7 (133138922).
- Palmitoyl-CoA + Retinol <=> CoA + Retinyl palmitate (R02367, EC 2.3.1.76). Catalysed by diacylglycerol O-acyltransferase 1: 133111923.
- Links Retinyl palmitate and Hexadecanoic acid + Retinol. Retinyl palmitate + H2O <=> Retinol + Hexadecanoic acid (R02368, EC 3.1.1.-). Catalysed by patatin-like phospholipase domain-containing protein 4: pnpla4 (133116995).
- Retinol <=> Retinal. Retinol + NAD+ <=> Retinal + NADH + H+ (R02124, EC 1.1.1.1, 1.1.1.105). Catalysed by S-(hydroxymethyl)glutathione dehydrogenase / alcohol dehydrogenase: 133130022, 133130023, 133130050, 133130312, 133130353, 133130377, 133130821, 133131280; all-trans-retinol dehydrogenase (NAD+): sdr16c5b (133127400), si:dkey-221h15.4 (133128235), 133137019; dehydrogenase/reductase SDR family member 7C: dhrs7cb (133122454).
- Retinal <=> beta-Carotene. beta-Carotene + Oxygen <=> 2 Retinal (R00032, EC 1.13.11.63). Catalysed by beta-carotene 15,15'-dioxygenase: bco1l (133131189), bco1 (133131392).
- Retinal <=> Retinoate. Retinal + NAD+ + H2O <=> Retinoate + NADH + H+ (R02123, EC 1.2.1.36). Catalysed by retinal dehydrogenase: 133111205, aldh1a2 (133130334), aldh1a3 (133130375), 133140233.
- Retinoate <=> all-trans-4-Hydroxyretinoic acid. Retinoate + [Reduced NADPH---hemoprotein reductase] + Oxygen <=> all-trans-4-Hydroxyretinoic acid + [Oxidized NADPH---hemoprotein reductase] + H2O (R08392, EC 1.14.14.-). Catalysed by cytochrome P450 family 26 subfamily A: 133118578; cytochrome P450 family 26 subfamily B: cyp26b1 (133135017).
- Retinal <=> Retinoate. Retinal + Oxygen + H2O <=> Retinoate + Hydrogen peroxide (R02125, EC 1.2.3.1). Catalysed by aldehyde oxidase: aox6 (133123991), aox5 (133124210).
- Links Retinol and Retinyl ester. Acyl-CoA + Retinol <=> CoA + Retinyl ester (R02366, EC 2.3.1.76). Catalysed by diacylglycerol O-acyltransferase 1: 133111923.
- Links Retinyl ester and 11-cis-Retinol. Retinyl ester + H2O <=> 11-cis-Retinol + Fatty acid (R08388, EC 3.1.1.64). Catalysed by retinoid isomerohydrolase / lutein isomerase: 133127040.
- 11-cis-Retinol <=> 11-cis-Retinyl palmitate. Palmitoyl-CoA + 11-cis-Retinol <=> CoA + 11-cis-Retinyl palmitate (R08381, EC 2.3.1.76). Catalysed by diacylglycerol O-acyltransferase 1: 133111923.
- 11-cis-Retinol <=> 11-cis-Retinyl palmitate. Palmitoylphosphatidylcholine + 11-cis-Retinol <=> 11-cis-Retinyl palmitate + 2-Acyl-sn-glycero-3-phosphocholine (R08389, EC 2.3.1.135). Catalysed by phosphatidylcholine-retinol O-acyltransferase: lrata (133131306), si:dkey-30k22.5 (133131416), 133135759.
- Retinol <=> Retinal. Retinol + NADP+ <=> Retinal + NADPH + H+ (R08379, EC 1.1.1.300, 1.1.1.-). Catalysed by short-chain dehydrogenase/reductase 3: dhrs3b (133109955), 133139173; dehydrogenase/reductase SDR family member 4: dhrs4 (133114653); retinol dehydrogenase 8: 133114876, 133122438, zgc:109982 (133127480); retinol dehydrogenase 10: rdh10a (133125888), 133136835; retinol dehydrogenase 12: 133111106, 133111665, rdh12 (133112184), crdhl (133122573), 133127670, si:dkey-73n8.3 (133127671), 133136442, crdh (133137719); retinol dehydrogenase 13: 133122104.
- Links Retinol and Retinyl ester. Phosphatidylcholine + Retinol <=> 2-Acyl-sn-glycero-3-phosphocholine + Retinyl ester (R08387, EC 2.3.1.135). Catalysed by phosphatidylcholine-retinol O-acyltransferase: lrata, si:dkey-30k22.5, 133135759.
- CoA <=> Acyl-carrier protein. CoA + Apo-[acyl-carrier protein] <=> Adenosine 3',5'-bisphosphate + Acyl-carrier protein (R01625, EC 2.7.8.-). Catalysed by 4'-phosphopantetheinyl transferase: aasdhppt (133108630).
- Pantetheine 4'-phosphate <=> Dephospho-CoA. Dephospho-CoA + H2O <=> Pantetheine 4'-phosphate + AMP (R03036, EC 3.6.1.9). Catalysed by ectonucleotide pyrophosphatase/phosphodiesterase family member 1/3: 133125659, enpp1 (133128701).
- Acetyl-CoA <=> Malonyl-CoA. Malonyl-CoA <=> Acetyl-CoA + CO2 (R00233, EC 4.1.1.9). Catalysed by malonyl-CoA decarboxylase: mlycd (133130403).
- Malonyl-CoA <=> Very-long-chain 3-oxoacyl-CoA. Very-long-chain acyl-CoA + Malonyl-CoA <=> Very-long-chain 3-oxoacyl-CoA + CO2 + CoA (R10825, EC 2.3.1.199). Catalysed by elongation of very long chain fatty acids protein 2: elovl2 (133125777); elongation of very long chain fatty acids protein 5: elovl5 (133118121); elongation of very long chain fatty acids protein 1: elovl1b (133126366), elovl1a (133129636); elongation of very long chain fatty acids protein 4: elovl4a (133124466), 133128393, elovl8a (133128420); elongation of very long chain fatty acids protein 7: elovl7a (133141089), 133142532.
- Acetoacetyl-CoA <=> Acetoacetate. Succinyl-CoA + Acetoacetate <=> Succinate + Acetoacetyl-CoA (R00410, EC 2.8.3.5). Catalysed by 3-oxoacid CoA-transferase: oxct1a (133140420), 133142269.
- Acetoacetyl-CoA <=> Acetoacetate. ATP + Acetoacetate + CoA <=> AMP + Diphosphate + Acetoacetyl-CoA (R01357, EC 6.2.1.16). Catalysed by acetoacetyl-CoA synthetase: aacs (133141271).
- Cholesterol <=> Cholesterol sulfate. Cholesterol + Sulfate <=> Cholesterol sulfate + H2O (R08941, EC 3.1.6.2). Catalysed by steryl-sulfatase: sts (133116960).
- Cholesterol <=> 7-Dehydrocholesterol. Cholesterol + Oxygen + NADH + H+ <=> 7-Dehydrocholesterol + NAD+ + 2 H2O (R11007, EC 1.14.19.21). Catalysed by cholesterol 7-desaturase: zgc:92275 (133140857).
- Cholesterol <=> 7-Dehydrocholesterol. Cholesterol + Oxygen + NADPH + H+ <=> 7-Dehydrocholesterol + NADP+ + 2 H2O (R11008, EC 1.14.19.21). Catalysed by cholesterol 7-desaturase: zgc:92275.
- Episterol <=> 5,7,24(28)-Ergostatrienol. Episterol + 2 Ferrocytochrome b5 + Oxygen + 2 H+ <=> 5,7,24(28)-Ergostatrienol + 2 Ferricytochrome b5 + 2 H2O (R07505). Catalysed by Delta7-sterol 5-desaturase: 133132171, sc5d.
- 24-Methylenecholesterol <=> 24-epi-Campesterol. 24-Methylenecholesterol + NADPH + H+ <=> 24-epi-Campesterol + NADP+ (R11096, EC 1.3.1.-). Catalysed by Delta24-sterol reductase: dhcr24.
- beta-Alanine <=> beta-Alanyl-L-lysine. ATP + L-Lysine + beta-Alanine <=> ADP + Orthophosphate + beta-Alanyl-L-lysine (R00910, EC 6.3.2.11). Catalysed by carnosine synthase: 133134730.
- beta-Alanine <=> Carnosine. ATP + L-Histidine + beta-Alanine <=> ADP + Orthophosphate + Carnosine (R01164, EC 6.3.2.11). Catalysed by carnosine synthase: 133134730.
- Carnosine <=> beta-Alanyl-N(pi)-methyl-L-histidine. S-Adenosyl-L-methionine + Carnosine <=> S-Adenosyl-L-homocysteine + beta-Alanyl-N(pi)-methyl-L-histidine (R02144, EC 2.1.1.22). Catalysed by carnosine N-methyltransferase: carnmt1 (133140978).
- beta-Alanine <=> Carnosine. Carnosine + H2O <=> beta-Alanine + L-Histidine (R01166, EC 3.4.13.18, 3.4.13.20). Catalysed by beta-Ala-His dipeptidase: cndp2 (133134979); cytosolic nonspecific dipeptidase: 133136273.
- beta-Alanine + N(pi)-Methyl-L-histidine <=> beta-Alanyl-N(pi)-methyl-L-histidine. ATP + N(pi)-Methyl-L-histidine + beta-Alanine <=> ADP + Orthophosphate + beta-Alanyl-N(pi)-methyl-L-histidine (R03286, EC 6.3.2.11). Catalysed by carnosine synthase: 133134730.
- beta-Alanine + N(pi)-Methyl-L-histidine <=> beta-Alanyl-N(pi)-methyl-L-histidine. beta-Alanyl-N(pi)-methyl-L-histidine + H2O <=> beta-Alanine + N(pi)-Methyl-L-histidine (R03288, EC 3.4.13.20). Catalysed by beta-Ala-His dipeptidase: cndp2.
- 3-Oxopropanoate <=> beta-Alanine. beta-Alanine + 2-Oxoglutarate <=> 3-Oxopropanoate + L-Glutamate (R00908, EC 2.6.1.19). Catalysed by 4-aminobutyrate aminotransferase / (S)-3-amino-2-methylpropionate transaminase: abat.
- Propanoyl-CoA <=> (S)-Methylmalonyl-CoA. (S)-Methylmalonyl-CoA <=> Propanoyl-CoA + CO2 (R00923, EC 4.1.1.-). Catalysed by ethylmalonyl-CoA/methylmalonyl-CoA decarboxylase: echdc1 (133140055).
- Methylmalonate <=> (R)-Methylmalonyl-CoA. Methylmalonate + CoA + ATP <=> (R)-Methylmalonyl-CoA + AMP + Diphosphate (R03383, EC 6.2.1.-). Catalysed by malonyl-CoA/methylmalonyl-CoA synthetase: acsf3 (133111636).
- Propanoyl-CoA <=> 2-Methylacetoacetyl-CoA. Propanoyl-CoA + Acetyl-CoA <=> CoA + 2-Methylacetoacetyl-CoA (R00927, EC 2.3.1.16). Catalysed by acetyl-CoA acyltransferase 2: 133131752, acaa2; acetyl-CoA acyltransferase: hadhb; acetyl-CoA acyltransferase 1: acaa1.
- Propanoyl-CoA <=> Enzyme N6-(S-propyldihydrolipoyl)lysine. Propanoyl-CoA + Enzyme N6-(dihydrolipoyl)lysine <=> CoA + Enzyme N6-(S-propyldihydrolipoyl)lysine (R10998, EC 2.3.1.168). Catalysed by 2-oxoisovalerate dehydrogenase E2 component (dihydrolipoyl transacylase): dbt.
- 2,5-Dichloro-4-oxohex-2-enedioate <=> 2,5-Dichloro-carboxymethylenebut-2-en-4-olide. 2,5-Dichloro-carboxymethylenebut-2-en-4-olide + H2O <=> 2,5-Dichloro-4-oxohex-2-enedioate (R06835, EC 3.1.1.45). Catalysed by carboxymethylenebutenolidase: 133127761.
